One subsystem of Generated by homology with MetaCyc database (JunGeng/Microbiota-D3), a genome-scale metabolic model of Eggerthella lenta DSM 2243: 6 reactions and 9 genes.

1. serine hydroxymethyltransferase;5,10-methylenetetrahydrofolate:glycine hydroxymethyltransferase, EC 2.1.2.1
   L-serine + H4PteGlun <-> glycine + (-)CH2H4folate + H2O  (system)
   Genes: WP_015760363.1
   Rhea 15484; KEGG R00945

2. NADP-dependent methylene tetrahydrofolate dehydrogenase;NADP+-dependent methylenetetrahydrofolate dehydrogenase;NADP-dependent methylenetetrahydrofolate dehydrogenase;5,10-methylenetetrahydrofolate:NADP+ oxidoreductase, EC 1.5.1.5
   (-)CH2H4folate + NADP+ <-> 5-10-METHENYL-THF-GLU-N + NADPH  (system)
   Genes: LUA64_RS13190 [WP_009609033.1]
   Rhea 22815; KEGG R01220

3. methenyl tetrahydrofolate cyclohydrolase;methenyltetrahydrofolate cyclohydrolase;5,10-methenyltetrahydrofolate 5-hydrolase (decyclizing);5,10-methenyl-tetrahydropteroyl-[gamma-Glu] 5-hydrolase (decyclizing), EC 3.5.4.9
   5-10-METHENYL-THF-GLU-N + H2O <-> FORMYL-THF-GLU-N + H+  (system)
   Genes: LUA64_RS13190 [WP_009609033.1] or LUA64_RS13195 [WP_009609036.1]
   Rhea 23703; KEGG R01655

4. acetate kinase, EC 2.7.2.1
   acetate + ATP <-> acetyl phosphate + ADP  (system)
   Genes: LUA64_RS08160 [WP_009307147.1]
   Rhea 11355; KEGG R00315

5. phosphate acetyltransferase;phosphotransacetylase, EC 2.3.1.8
   acetyl-CoA + phosphate <-> acetyl phosphate + CoA  (system)
   Genes: pta [WP_009307146.1]
   Rhea 19524; KEGG R00230

6. pyruvate synthase;pyruvate:ferredoxin oxidoreductase;pyruvate ferredoxin oxidoreductase;pyruvate-ferredoxin oxidoreductase, EC 1.2.7.1
   CoA + 2 Oxidized-ferredoxins + pyruvate <-> acetyl-CoA + CO2 + H+ + 2 Reduced-ferredoxins  (system)
   Genes: WP_009306025.1 or WP_009306026.1 or WP_015759967.1 or WP_015760978.1
   Rhea 12768; KEGG R01196

Subsystem: purine nucleobases degradation II (anaerobic)